Pathway: Bacterial chemotaxis - Lysinibacillus sp. 2017
KEGG pathway lyz02030
Organism: Lysinibacillus sp. 2017 (Prokaryotes > Bacteria > Bacilli > Lysinibacillus)
Genes are placed on KEGG's reference pathway by orthology. The organism may not use every step.
Class: Cellular Processes > Cell motility

Chemotaxis is the process by which cells sense chemical gradients in their environment and then move towards more favorable conditions. In chemotaxis, events at the receptors control autophosphorylation of the CheA histidine kinase, and the phosphohistidine is the substrate for the response regulator CheY, which catalyzes the transfer of the phosphoryl group to a conserved aspartate. The resulting CheY-P can interact with the switch mechanism in the motor. This interaction causes a change in behavior, such as in direction or speed of rotation of flagella.

Interactions and regulation (reference wiring, genes placed by orthology)
- DCE79_14735 [cheA]/DCE79_04485 [cheA] activates DCE79_10345 [cheY]/DCE79_04435 [cheY], DCE79_04480 [cheB] and DCE79_03490 [cheV] by phosphorylation.
- DCE79_04480 [cheB] activates and inhibits DCE79_09480 [mcp] group (DCE79_09480 [mcp], DCE79_16025 [mcp], DCE79_09565 [mcp], DCE79_10475 [mcp], DCE79_14545 [mcp], DCE79_06890 [mcp], DCE79_11810 [mcp], DCE79_16305 [mcp], DCE79_08655 [mcp], DCE79_08820 [mcp], DCE79_17220 [mcp], DCE79_17225 [mcp], DCE79_08980 [mcp], DCE79_13270 [mcp], DCE79_00685 [mcp], DCE79_00750 [mcp], DCE79_00970 [mcp], DCE79_00975 [mcp], DCE79_05670 [mcp], DCE79_01920 [mcp], DCE79_02095 [mcp], DCE79_02340 [mcp]) by demethylation.
- DCE79_09480 [mcp] group activates the complex of DCE79_10850 [cheW]/DCE79_04490 [cheW] + DCE79_14735 [cheA]/DCE79_04485 [cheA].
- DCE79_10345 [cheY]/DCE79_04435 [cheY] acts indirectly on the complex of DCE79_04430 [fliN] + DCE79_04425 [fliM] + DCE79_04370 [fliG].
- DCE79_10345 [cheY]/DCE79_04435 [cheY] dissociates from DCE79_04495 [cheC].
- DCE79_04495 [cheC] binds DCE79_04500 [cheD].
- DCE79_04500 [cheD] activates DCE79_09480 [mcp] group.
- The complex of DCE79_04430 [fliN] + DCE79_04425 [fliM] + DCE79_04370 [fliG] acts indirectly on the complex of DCE79_15945 [motA] + DCE79_15940 [motB].
- DCE79_14740 [cheR]/DCE79_06075 [cheR] activates and inhibits DCE79_09480 [mcp] group by methylation.
- DCE79_06340 [cheX] inhibits DCE79_10345 [cheY]/DCE79_04435 [cheY] by dephosphorylation.
- DCE79_04430 [fliN] inhibits DCE79_10345 [cheY]/DCE79_04435 [cheY] by dephosphorylation.
- D-Ribose activates DCE79_06545 [rbsB].

Genes
- DCE79_09480: chemotaxis protein [K03406]
- DCE79_16025: chemotaxis protein [K03406]
- DCE79_09565: hypothetical protein [K03406]
- DCE79_10475: hypothetical protein [K03406]
- DCE79_14545: methyl-accepting chemotaxis protein [K03406]
- DCE79_06890: methyl-accepting chemotaxis protein [K03406]
- DCE79_11810: hypothetical protein [K03406]
- DCE79_16305: methyl-accepting chemotaxis protein [K03406]
- DCE79_08655: hypothetical protein [K03406]
- DCE79_08820: chemoreceptor protein [K03406]
- DCE79_17220: methyl-accepting chemotaxis protein [K03406]
- DCE79_17225: hypothetical protein [K03406]
- DCE79_08980: hypothetical protein [K03406]
- DCE79_13270: methyl-accepting chemotaxis protein [K03406]
- DCE79_00685: hypothetical protein [K03406]
- DCE79_00750: hypothetical protein [K03406]
- DCE79_00970: hypothetical protein [K03406]
- DCE79_00975: methyl-accepting chemotaxis protein [K03406]
- DCE79_05670: methyl-accepting chemotaxis protein [K03406]
- DCE79_01920: hypothetical protein [K03406]
- DCE79_02095: methyl-accepting chemotaxis protein [K03406]
- DCE79_02340: methyl-accepting chemotaxis protein [K03406]
- DCE79_06545: ribose ABC transporter substrate-binding protein RbsB [K10439]
- DCE79_14735: hybrid sensor histidine kinase/response regulator [K03407; EC 2.7.13.3]
- DCE79_04485: chemotaxis protein CheA [K03407; EC 2.7.13.3]
- DCE79_10850: chemotaxis protein CheW [K03408]
- DCE79_04490: chemotaxis protein CheW [K03408]
- DCE79_10345: two-component system response regulator [K03413]
- DCE79_04435: two-component system response regulator [K03413]
- DCE79_04495: CheY-P-specific phosphatase CheC [K03410]
- DCE79_06340: chemotaxis protein CheX [K03409]
- DCE79_04480: chemotaxis response regulator protein-glutamate methylesterase [K03412; EC 3.1.1.61, 3.5.1.44]
- DCE79_03490: chemotaxis protein CheV [K03415]
- DCE79_04500: chemotaxis protein CheD [K03411; EC 3.5.1.44]
- DCE79_14740: chemotaxis protein CheR [K00575; EC 2.1.1.80]
- DCE79_06075: chemotaxis protein CheR [K00575; EC 2.1.1.80]
- DCE79_04370: flagellar motor switch protein FliG [K02410]
- DCE79_04425: flagellar motor switch protein FliM [K02416]
- DCE79_04430: flagellar motor switch phosphatase FliY [K02417]
- DCE79_15945: flagellar motor protein MotA [K02556]
- DCE79_15940: flagellar motor protein MotB [K02557]

Compounds on the reference map, across all species
L-Aspartate; Dipeptide; D-Ribose; D-Galactose; Maltose; Serine

Related pathways
- Flagellar assembly
